One subsystem of Bacteroides vulgatus ATCC 8482 (cgj-tang/MAMBO_MCMC_run), a genome-scale metabolic model of Phocaeicola vulgatus ATCC 8482: 11 reactions and 15 genes.
The model file names no subsystems; reactions are grouped by the subsystem or pathway that their identifiers have in BiGG, VMH, KEGG or MetaCyc, so a group may be only a fragment of its pathway.

reaction | equation | compartment | EC | gene rule | PMID
acetate kinase | acetate + ATP ⇌ Acetyl phosphate + ADP | cytosol | 2.7.2.1 | 435590.12.peg.556 [g41] | -
phosphotransacetylase | Acetyl-CoA + phosphate ⇌ Acetyl phosphate + CoA | cytosol | 2.3.1.8 | 435590.12.peg.555 [g559] | -
acetyl-CoA synthetase | acetate + ATP + CoA → Acetyl-CoA + AMP + Diphosphate | cytosol | 6.2.1.1 | 435590.12.peg.2618 [g6] | -
acetaldehyde dehydrogenase (acetylating) | acetaldehyde + CoA + NAD+ ⇌ Acetyl-CoA + H+ + NADH | cytosol | 1.2.1.10 | - | -
Acetyl-CoA:carbon-dioxide ligase (ADP-forming) | Acetyl-CoA + Carboxybiotin-carboxyl-carrier protein → Holocarboxylase (biotin covalent bound to Lys residue of apoC) + Malonyl-CoA | cytosol | 6.4.1.2 | (435590.12.peg.1574 [g31] or 435590.12.peg.3310 [g32]) and (435590.12.peg.1574 [g31] or 435590.12.peg.3310 [g32]) | -
Pyruvate-flavodoxin oxidoreductase (EC 1.2.7.-) | Acetyl-CoA + CO2 + Reduced ferredoxin ⇌ CoA + Oxidized ferredoxin + H+ + pyruvate | cytosol | 1.2.7.1 | 435590.12.peg.4040 [g541] | -
D-lactate dehydrogenase | (R)-lactate + NAD+ ⇌ H+ + NADH + pyruvate | cytosol | 1.1.1.28 | 435590.12.peg.2662 [g247] | -
pyruvate formate lyase | CoA + pyruvate → Acetyl-CoA + Formate | cytosol | 2.3.1.54 | 435590.12.peg.1526 [g485] or 435590.12.peg.3074 [g486] or 435590.12.peg.3073 [g512] or 435590.12.peg.1525 [g513] | -
alcohol dehydrogenase (ethanol) | ethanol + NAD+ ⇌ acetaldehyde + H+ + NADH | cytosol | 1.1.1.1 | 435590.12.peg.812 [g98] | -
D-Lactate dehydrogenase irreversible | 2 Ferricytochrome c + (R)-lactate → 2 Ferrocytochrome C + 2 H+ + pyruvate | cytosol | 1.1.2.4, 1.1.2.5 | 435590.12.peg.2662 [g247] | -
oxaloacetate decarboxylase | H+ + Oxaloacetate → CO2 + pyruvate | cytosol | 1.1.1.38, 1.1.1.40, 4.1.1.3 | 435590.12.peg.2114 [g481] or 435590.12.peg.3561 [g482] or 435590.12.peg.2112 [g483] | -

Genes: 435590.12.peg.1574, 435590.12.peg.3310, 435590.12.peg.556, 435590.12.peg.2618, 435590.12.peg.812, 435590.12.peg.2662, 435590.12.peg.2114, 435590.12.peg.3561, 435590.12.peg.2112, 435590.12.peg.1526, 435590.12.peg.3074, 435590.12.peg.3073, 435590.12.peg.1525, 435590.12.peg.4040, 435590.12.peg.555

Subsystem: Pyruvate metabolism